# Biosynthesis of cofactors - Sphingobacterium mizutaii
KEGG pathway smiz01240
Organism: Sphingobacterium mizutaii (Prokaryotes > Bacteria > Bacteroidota > Sphingobacterium)
Derived from the reference map by orthology, which does not show that the pathway is active here.
Only part of this genome's gene assignments is listed here.
Class: Pathway map

[Heme biosynthesis, plants and bacteria, glutamate => heme (module M00121, complete in this genome)]
1) L-Glutamate => L-Glutamyl-tRNA(Glu). tRNA(Glu) + L-Glutamate + ATP <=> L-Glutamyl-tRNA(Glu) + Diphosphate + AMP (R05578, EC 6.1.1.17). Catalysed by glutamyl-tRNA synthetase: gltX (4412673_00406).
2) L-Glutamyl-tRNA(Glu) => (S)-4-Amino-5-oxopentanoate. L-Glutamyl-tRNA(Glu) + NADPH + H+ <=> (S)-4-Amino-5-oxopentanoate + tRNA(Glu) + NADP+ (R04109, EC 1.2.1.70). Catalysed by glutamyl-tRNA reductase: hemA (4412673_00614).
3) (S)-4-Amino-5-oxopentanoate => 5-Aminolevulinate. 5-Aminolevulinate <=> (S)-4-Amino-5-oxopentanoate (R02272, EC 5.4.3.8). Catalysed by glutamate-1-semialdehyde 2,1-aminomutase: hemL (4412673_03310).
4) 5-Aminolevulinate => Porphobilinogen. 2 5-Aminolevulinate <=> Porphobilinogen + 2 H2O (R00036, EC 4.2.1.24). Catalysed by porphobilinogen synthase: hemB (4412673_00612).
5) Porphobilinogen => Hydroxymethylbilane. 4 Porphobilinogen + H2O <=> Hydroxymethylbilane + 4 Ammonia (R00084, EC 2.5.1.61). Catalysed by hydroxymethylbilane synthase: hemC (4412673_00613).
6) Hydroxymethylbilane => Uroporphyrinogen III. Hydroxymethylbilane <=> Uroporphyrinogen III + H2O (R03165, EC 4.2.1.75). Catalysed by uroporphyrinogen-III synthase: 4412673_03500.
7) Uroporphyrinogen III => Coproporphyrinogen III. Uroporphyrinogen III <=> Coproporphyrinogen III + 4 CO2 (R03197, EC 4.1.1.37). Catalysed by uroporphyrinogen decarboxylase: hemE (4412673_00856).
8) Coproporphyrinogen III => Protoporphyrinogen IX. Coproporphyrinogen III + Oxygen <=> Protoporphyrinogen IX + 2 CO2 + 2 H2O (R03220, EC 1.3.3.3). Catalysed by coproporphyrinogen III oxidase: hemF (4412673_02569). Alternatively: Coproporphyrinogen III + 2 S-Adenosyl-L-methionine <=> Protoporphyrinogen IX + 2 CO2 + 2 L-Methionine + 2 5'-Deoxyadenosine (R06895, EC 1.3.98.3). Catalysed by oxygen-independent coproporphyrinogen III oxidase: hemN_1 (4412673_01104).
9) Protoporphyrinogen IX => Protoporphyrin. Reaction R03222 or R09489 or R12605.
10) Protoporphyrin => Heme. Protoporphyrin + Fe2+ <=> Heme + 2 H+ (R00310, EC 4.98.1.1). Catalysed by protoporphyrin/coproporphyrin ferrochelatase: hemH (4412673_03734).

[Tetrahydrofolate biosynthesis, GTP => THF (module M00126, complete in this genome)]
1) GTP => Formamidopyrimidine nucleoside triphosphate. GTP + H2O <=> Formamidopyrimidine nucleoside triphosphate (R00428, EC 3.5.4.16). Catalysed by GTP cyclohydrolase IA: folE (4412673_04062).
2) Formamidopyrimidine nucleoside triphosphate => 2,5-Diaminopyrimidine nucleoside triphosphate. Formamidopyrimidine nucleoside triphosphate + H2O <=> 2,5-Diaminopyrimidine nucleoside triphosphate + Formate (R05046, EC 3.5.4.16). Catalysed by GTP cyclohydrolase IA: folE.
3) 2,5-Diaminopyrimidine nucleoside triphosphate <=> 2,5-Diamino-6-(5'-triphosphoryl-3',4'-trihydroxy-2'-oxopentyl)-amino-4-oxopyrimidine (R05048, EC 3.5.4.16). Catalysed by GTP cyclohydrolase IA: folE.
4) 2,5-Diamino-6-(5'-triphosphoryl-3',4'-trihydroxy-2'-oxopentyl)-amino-4-oxopyrimidine => 7,8-Dihydroneopterin 3'-triphosphate. 7,8-Dihydroneopterin 3'-triphosphate + H2O <=> 2,5-Diamino-6-(5'-triphosphoryl-3',4'-trihydroxy-2'-oxopentyl)-amino-4-oxopyrimidine (R04639, EC 3.5.4.16). Catalysed by GTP cyclohydrolase IA: folE.
5) 7,8-Dihydroneopterin 3'-triphosphate => Dihydroneopterin phosphate. Reaction R04638.
6) Dihydroneopterin phosphate => 7,8-Dihydroneopterin. Reaction R04621.
  Alternative to steps 5-6: 7,8-Dihydroneopterin 3'-triphosphate => 7,8-Dihydroneopterin. 7,8-Dihydroneopterin 3'-triphosphate + 3 H2O <=> 7,8-Dihydroneopterin + 3 Orthophosphate (R04620, EC 3.1.3.1). Catalysed by alkaline phosphatase: phoA_1 (4412673_01824), phoA_2 (4412673_02853).
7) 7,8-Dihydroneopterin => 6-(Hydroxymethyl)-7,8-dihydropterin. 7,8-Dihydroneopterin <=> Glycolaldehyde + 6-(Hydroxymethyl)-7,8-dihydropterin (R03504, EC 4.1.2.25). Catalysed by 7,8-dihydroneopterin aldolase/epimerase/oxygenase: folB (4412673_02952).
8) 6-(Hydroxymethyl)-7,8-dihydropterin => 6-Hydroxymethyl-7,8-dihydropterin diphosphate. ATP + 6-(Hydroxymethyl)-7,8-dihydropterin <=> AMP + 6-Hydroxymethyl-7,8-dihydropterin diphosphate (R03503, EC 2.7.6.3). Catalysed by 2-amino-4-hydroxy-6-hydroxymethyldihydropteridine diphosphokinase: sulD (4412673_03043).
9) From the product of step 7: 6-(Hydroxymethyl)-7,8-dihydropterin => Dihydropteroate. 6-(Hydroxymethyl)-7,8-dihydropterin + 4-Aminobenzoate <=> Dihydropteroate + H2O (R03066, EC 2.5.1.15). Catalysed by dihydropteroate synthase: folP (4412673_00516).
10) From the product of step 8: 6-Hydroxymethyl-7,8-dihydropterin diphosphate => Dihydropteroate. 6-Hydroxymethyl-7,8-dihydropterin diphosphate + 4-Aminobenzoate <=> Diphosphate + Dihydropteroate (R03067, EC 2.5.1.15). Catalysed by dihydropteroate synthase: folP.
11) Dihydropteroate => Dihydrofolate. ATP + Dihydropteroate + L-Glutamate <=> ADP + Orthophosphate + Dihydrofolate (R02237, EC 6.3.2.12, 6.3.2.17). Catalysed by dihydrofolate synthase / folylpolyglutamate synthase: fgs (4412673_03199).
12) Dihydrofolate <=> Tetrahydrofolate. Tetrahydrofolate + NAD+ <=> Dihydrofolate + NADH + H+ (R00936, EC 1.5.1.3). Catalysed by dihydrofolate reductase: dfrA (4412673_01134). Alternatively: Tetrahydrofolate + NADP+ <=> Dihydrofolate + NADPH + H+ (R00939, EC 1.5.1.3). Catalysed by dihydrofolate reductase: dfrA.

[Menaquinone biosynthesis, futalosine pathway (module M00930, complete in this genome)]
1) Chorismate => 3-[(1-Carboxyvinyl)oxy]benzoate. Chorismate <=> 3-[(1-Carboxyvinyl)oxy]benzoate + H2O (R10666, EC 4.2.1.151). Catalysed by chorismate dehydratase: 4412673_01835.
2) 3-[(1-Carboxyvinyl)oxy]benzoate => 6-Amino-6-deoxyfutalosine. S-Adenosyl-L-methionine + 3-[(1-Carboxyvinyl)oxy]benzoate + H2O <=> 6-Amino-6-deoxyfutalosine + L-Methionine + HCO3- (R10667, EC 2.5.1.120). Catalysed by aminodeoxyfutalosine synthase: 4412673_01833.
3) 6-Amino-6-deoxyfutalosine => Futalosine. 6-Amino-6-deoxyfutalosine + H2O <=> Futalosine + Ammonia (R10695, EC 3.5.4.40). Catalysed by aminodeoxyfutalosine deaminase: 4412673_03519.
4) Futalosine => Dehypoxanthine futalosine. Futalosine + H2O <=> Dehypoxanthine futalosine + Hypoxanthine (R08587, EC 3.2.2.26). Catalysed by futalosine hydrolase: 4412673_04064.
5) Dehypoxanthine futalosine => Cyclic dehypoxanthine futalosine. Dehypoxanthine futalosine + S-Adenosyl-L-methionine <=> Cyclic dehypoxanthine futalosine + 5'-Deoxyadenosine + L-Methionine (R08588, EC 1.21.98.1). Catalysed by cyclic dehypoxanthinyl futalosine synthase: 4412673_01885.
6) Cyclic dehypoxanthine futalosine => 1,4-Dihydroxy-6-naphthoate. Cyclic dehypoxanthine futalosine <=> 1,4-Dihydroxy-6-naphthoate + Glycerone (R08589, EC 4.1.99.29). Catalysed by 5,8-dihydroxy-2-naphthoate synthase: 4412673_00017.

[Pyrimidine ribonucleotide biosynthesis, UMP => UDP/UTP,CDP/CTP (module M00052, complete in this genome)]
1) UMP <=> UDP. ATP + UMP <=> ADP + UDP (R00158, EC 2.7.4.22). Catalysed by uridylate kinase: pyrH (4412673_00692).
2) UDP <=> UTP. ATP + UDP <=> ADP + UTP (R00156, EC 2.7.4.6). Catalysed by nucleoside-diphosphate kinase: ndk (4412673_03745).
3) UTP => CTP. ATP + UTP + Ammonia <=> ADP + Orthophosphate + CTP (R00571, EC 6.3.4.2). Catalysed by CTP synthase: pyrG (4412673_00906). Alternatively: ATP + UTP + L-Glutamine + H2O <=> ADP + Orthophosphate + CTP + L-Glutamate (R00573, EC 6.3.4.2). Catalysed by CTP synthase: pyrG.
4) CTP <=> CDP. ATP + CDP <=> ADP + CTP (R00570, EC 2.7.4.6). Catalysed by nucleoside-diphosphate kinase: ndk.

[NAD biosynthesis, aspartate => quinolinate => NAD (module M00115, complete in this genome)]
1) L-Aspartate => Iminoaspartate. L-Aspartate + Oxygen <=> Iminoaspartate + Hydrogen peroxide (R00481, EC 1.4.3.16). Catalysed by L-aspartate oxidase: nadB (4412673_04085).
2) Iminoaspartate => Quinolinate. Quinolinate + 2 H2O + Orthophosphate <=> Iminoaspartate + Glycerone phosphate (R04292, EC 2.5.1.72). Catalysed by quinolinate synthase: nadA (4412673_04086).
3) Quinolinate => Nicotinate D-ribonucleotide. Nicotinate D-ribonucleotide + Diphosphate + CO2 <=> Quinolinate + 5-Phospho-alpha-D-ribose 1-diphosphate (R03348, EC 2.4.2.19). Catalysed by nicotinate-nucleotide pyrophosphorylase (carboxylating): nadC (4412673_01786).
4) Nicotinate D-ribonucleotide => Deamino-NAD+. ATP + Nicotinate D-ribonucleotide <=> Diphosphate + Deamino-NAD+ (R03005, EC 2.7.7.18). Catalysed by nicotinate-nucleotide adenylyltransferase: nadD (4412673_00013).
5) Deamino-NAD+ => NAD+. ATP + Deamino-NAD+ + L-Glutamine + H2O <=> AMP + Diphosphate + NAD+ + L-Glutamate (R00257, EC 6.3.5.1). Catalysed by NAD+ synthase (glutamine-hydrolysing): nadE (4412673_00782).

[Pantothenate biosynthesis, valine/L-aspartate => pantothenate (module M00119, complete in this genome)]
1) L-Valine <=> 3-Methyl-2-oxobutanoic acid. L-Valine + 2-Oxoglutarate <=> 3-Methyl-2-oxobutanoic acid + L-Glutamate (R01214, EC 2.6.1.42). Catalysed by branched-chain amino acid aminotransferase: ilvE_1 (4412673_00583), pabC (4412673_02377), ilvE_2 (4412673_03265).
2) 3-Methyl-2-oxobutanoic acid => 2-Dehydropantoate. 5,10-Methylenetetrahydrofolate + 3-Methyl-2-oxobutanoic acid + H2O <=> Tetrahydrofolate + 2-Dehydropantoate (R01226, EC 2.1.2.11). Catalysed by 3-methyl-2-oxobutanoate hydroxymethyltransferase: panB (4412673_02831).
3) 2-Dehydropantoate => (R)-Pantoate. (R)-Pantoate + NADP+ <=> 2-Dehydropantoate + NADPH + H+ (R02472, EC 1.1.1.169). Catalysed by 2-dehydropantoate 2-reductase: 4412673_03702.
4) New starting compound: L-Aspartate => beta-Alanine. L-Aspartate <=> beta-Alanine + CO2 (R00489, EC 4.1.1.11). Catalysed by aspartate 1-decarboxylase: panD_1 (4412673_00787), panD_2 (4412673_01968).
5) (R)-Pantoate + beta-Alanine => Pantothenate. ATP + (R)-Pantoate + beta-Alanine <=> AMP + Diphosphate + Pantothenate (R02473, EC 6.3.2.1). Catalysed by pantoate--beta-alanine ligase: panC (4412673_00788).

[Coenzyme A biosynthesis, pantothenate => CoA (module M00120, complete in this genome)]
1) Pantothenate => D-4'-Phosphopantothenate. ATP + Pantothenate <=> ADP + D-4'-Phosphopantothenate (R03018, EC 2.7.1.33). Catalysed by type I pantothenate kinase: coaA (4412673_01987).
2) D-4'-Phosphopantothenate => (R)-4'-Phosphopantothenoyl-L-cysteine. CTP + D-4'-Phosphopantothenate + L-Cysteine <=> CMP + Diphosphate + (R)-4'-Phosphopantothenoyl-L-cysteine (R04231, EC 6.3.2.5). Catalysed by phosphopantothenoylcysteine decarboxylase / phosphopantothenate---cysteine ligase: coaBC (4412673_03924).
3) (R)-4'-Phosphopantothenoyl-L-cysteine => Pantetheine 4'-phosphate. (R)-4'-Phosphopantothenoyl-L-cysteine <=> Pantetheine 4'-phosphate + CO2 (R03269, EC 4.1.1.36). Catalysed by phosphopantothenoylcysteine decarboxylase / phosphopantothenate---cysteine ligase: coaBC.
4) Pantetheine 4'-phosphate => Dephospho-CoA. ATP + Pantetheine 4'-phosphate <=> Diphosphate + Dephospho-CoA (R03035, EC 2.7.7.3). Catalysed by pantetheine-phosphate adenylyltransferase: coaD (4412673_02193).
5) Dephospho-CoA => CoA. ATP + Dephospho-CoA <=> ADP + CoA (R00130, EC 2.7.1.24). Catalysed by dephospho-CoA kinase: coaE (4412673_02892).

[Biotin biosynthesis, pimeloyl-ACP/CoA => biotin (module M00123, complete in this genome)]
1) Pimeloyl-[acyl-carrier protein] => 8-Amino-7-oxononanoate. Pimeloyl-[acyl-carrier protein] + L-Alanine <=> 8-Amino-7-oxononanoate + Acyl-carrier protein + CO2 (R10124, EC 2.3.1.47). Catalysed by 8-amino-7-oxononanoate synthase: bioF_1 (4412673_02530), bioF_2 (4412673_03179), 4412673_03951.
2) New starting compound: Pimeloyl-CoA => 8-Amino-7-oxononanoate. Pimeloyl-CoA + L-Alanine <=> 8-Amino-7-oxononanoate + CoA + CO2 (R03210, EC 2.3.1.47). Catalysed by 8-amino-7-oxononanoate synthase: bioF_1, bioF_2, 4412673_03951.
3) 8-Amino-7-oxononanoate => 7,8-Diaminononanoate. S-Adenosyl-L-methionine + 8-Amino-7-oxononanoate <=> S-Adenosyl-4-methylthio-2-oxobutanoate + 7,8-Diaminononanoate (R03231, EC 2.6.1.62). Catalysed by adenosylmethionine---8-amino-7-oxononanoate aminotransferase: bioA (4412673_02527).
4) 7,8-Diaminononanoate => Dethiobiotin. ATP + 7,8-Diaminononanoate + CO2 <=> ADP + Orthophosphate + Dethiobiotin (R03182, EC 6.3.3.3). Catalysed by dethiobiotin synthetase: bioD1 (4412673_02529).
5) Dethiobiotin => Biotin. Dethiobiotin + Sulfur donor + 2 S-Adenosyl-L-methionine + 2 e- + 2 H+ <=> Biotin + 2 L-Methionine + 2 5'-Deoxyadenosine (R01078, EC 2.8.1.6). Catalysed by biotin synthase: bioB (4412673_02528).

[Adenine ribonucleotide biosynthesis, IMP => ADP,ATP (module M00049, complete in this genome)]
1) IMP => N6-(1,2-Dicarboxyethyl)-AMP. GTP + IMP + L-Aspartate <=> GDP + Orthophosphate + N6-(1,2-Dicarboxyethyl)-AMP (R01135, EC 6.3.4.4). Catalysed by adenylosuccinate synthase: purA (4412673_02079).
2) N6-(1,2-Dicarboxyethyl)-AMP => AMP. N6-(1,2-Dicarboxyethyl)-AMP <=> Fumarate + AMP (R01083, EC 4.3.2.2). Catalysed by adenylosuccinate lyase: purB (4412673_00902).
3) AMP => ADP. ATP + AMP <=> 2 ADP (R00127, EC 2.7.4.3). Catalysed by adenylate kinase: adk (4412673_01309).
4) ADP => ATP. ATP + NDP <=> ADP + Nucleoside triphosphate (R00331, EC 2.7.4.6). Catalysed by nucleoside-diphosphate kinase: ndk.

[Lipoic acid biosynthesis, plants and bacteria, octanoyl-ACP => dihydrolipoyl-E2/H (module M00881, complete in this genome)]
1) Octanoyl-[acp] => [Lipoyl-carrier protein E2]-N6-octanoyl-L-lysine. Octanoyl-[acp] + Lipoyl-carrier protein E2 <=> [Lipoyl-carrier protein E2]-N6-octanoyl-L-lysine + Acyl-carrier protein (R12427, EC 2.3.1.181). Catalysed by lipoyl(octanoyl) transferase: lipB (4412673_00370).
2) [Lipoyl-carrier protein E2]-N6-octanoyl-L-lysine => Enzyme N6-(dihydrolipoyl)lysine. [Lipoyl-carrier protein E2]-N6-octanoyl-L-lysine + [Fe-S] cluster scaffold protein carrying a [4Fe-4S]2+ cluster + 2 S-Adenosyl-L-methionine + 2 Reduced [2Fe-2S] ferredoxin + 8 H+ <=> Enzyme N6-(dihydrolipoyl)lysine + [Fe-S] cluster scaffold protein + 2 Hydrogen sulfide + 4 Fe2+ + 2 L-Methionine + 2 5'-Deoxyadenosine + 2 Oxidized [2Fe-2S] ferredoxin (R12423, EC 2.8.1.8). Catalysed by lipoyl synthase: lipA (4412673_03418).
3) From the substrate of step 1: Octanoyl-[acp] => [Glycine cleavage system H]-N6-octanoyl-L-lysine. Octanoyl-[acp] + Glycine cleavage system H <=> [Glycine cleavage system H]-N6-octanoyl-L-lysine + Acyl-carrier protein (R12428, EC 2.3.1.181). Catalysed by lipoyl(octanoyl) transferase: lipB.
4) [Glycine cleavage system H]-N6-octanoyl-L-lysine => Dihydrolipoylprotein. [Glycine cleavage system H]-N6-octanoyl-L-lysine + [Fe-S] cluster scaffold protein carrying a [4Fe-4S]2+ cluster + 2 S-Adenosyl-L-methionine + 2 Reduced [2Fe-2S] ferredoxin + 8 H+ <=> Dihydrolipoylprotein + [Fe-S] cluster scaffold protein + 2 Hydrogen sulfide + 4 Fe2+ + 2 L-Methionine + 2 5'-Deoxyadenosine + 2 Oxidized [2Fe-2S] ferredoxin (R12424, EC 2.8.1.8). Catalysed by lipoyl synthase: lipA.

[Riboflavin biosynthesis, plants and bacteria, GTP => riboflavin/FMN/FAD (module M00125, partly present)]
1) GTP => 2,5-Diamino-6-(5-phospho-D-ribosylamino)pyrimidin-4(3H)-one. GTP + 4 H2O <=> Formate + 2,5-Diamino-6-(5-phospho-D-ribosylamino)pyrimidin-4(3H)-one + 2 Orthophosphate (R00425, EC 3.5.4.25). Catalysed by 3,4-dihydroxy 2-butanone 4-phosphate synthase / GTP cyclohydrolase II: ribBA (4412673_00860).
2) 2,5-Diamino-6-(5-phospho-D-ribosylamino)pyrimidin-4(3H)-one => 5-Amino-6-(5'-phosphoribosylamino)uracil. 2,5-Diamino-6-(5-phospho-D-ribosylamino)pyrimidin-4(3H)-one + H2O <=> 5-Amino-6-(5'-phosphoribosylamino)uracil + Ammonia (R03459, EC 3.5.4.26). Catalysed by diaminohydroxyphosphoribosylaminopyrimidine deaminase / 5-amino-6-(5-phosphoribosylamino)uracil reductase: ribD (4412673_01507).
3) 5-Amino-6-(5'-phosphoribosylamino)uracil => 5-Amino-6-(5'-phospho-D-ribitylamino)uracil. 5-Amino-6-(5'-phospho-D-ribitylamino)uracil + NADP+ <=> 5-Amino-6-(5'-phosphoribosylamino)uracil + NADPH + H+ (R03458, EC 1.1.1.193). Catalysed by diaminohydroxyphosphoribosylaminopyrimidine deaminase / 5-amino-6-(5-phosphoribosylamino)uracil reductase: ribD.
4) 5-Amino-6-(5'-phospho-D-ribitylamino)uracil => 5-Amino-6-(1-D-ribitylamino)uracil. Reaction R07280.
5) New starting compound: D-Ribulose 5-phosphate => L-3,4-Dihydroxybutan-2-one 4-phosphate. D-Ribulose 5-phosphate <=> L-3,4-Dihydroxybutan-2-one 4-phosphate + Formate (R07281, EC 4.1.99.12). Catalysed by 3,4-dihydroxy 2-butanone 4-phosphate synthase / GTP cyclohydrolase II: ribBA.
6) 5-Amino-6-(1-D-ribitylamino)uracil + L-3,4-Dihydroxybutan-2-one 4-phosphate => 6,7-Dimethyl-8-(D-ribityl)lumazine. 5-Amino-6-(1-D-ribitylamino)uracil + L-3,4-Dihydroxybutan-2-one 4-phosphate <=> 6,7-Dimethyl-8-(D-ribityl)lumazine + 2 H2O + Orthophosphate (R04457, EC 2.5.1.78). Catalysed by 6,7-dimethyl-8-ribityllumazine synthase: ribH (4412673_03548).
7) 6,7-Dimethyl-8-(D-ribityl)lumazine => Riboflavin. 2 6,7-Dimethyl-8-(D-ribityl)lumazine <=> Riboflavin + 5-Amino-6-(1-D-ribitylamino)uracil (R00066, EC 2.5.1.9). Catalysed by riboflavin synthase: ribE (4412673_02183).
8) Riboflavin => FMN. ATP + Riboflavin <=> ADP + FMN (R00549, EC 2.7.1.26). Catalysed by riboflavin kinase / FMN adenylyltransferase: ribF (4412673_02085).
9) FMN => FAD. ATP + FMN <=> Diphosphate + FAD (R00161, EC 2.7.7.2). Catalysed by riboflavin kinase / FMN adenylyltransferase: ribF.

[Siroheme biosynthesis, glutamyl-tRNA => siroheme (module M00846, partly present)]
1) L-Glutamyl-tRNA(Glu) => (S)-4-Amino-5-oxopentanoate. Reaction R04109 (hemA), as in step 2 of module M00121.
2) (S)-4-Amino-5-oxopentanoate => 5-Aminolevulinate. Reaction R02272 (hemL), as in step 3 of module M00121.
3) 5-Aminolevulinate => Porphobilinogen. Reaction R00036 (hemB), as in step 4 of module M00121.
4) Porphobilinogen => Hydroxymethylbilane. Reaction R00084 (hemC), as in step 5 of module M00121.
5) Hydroxymethylbilane => Uroporphyrinogen III. Reaction R03165 (4412673_03500), as in step 6 of module M00121.
6) Uroporphyrinogen III => Precorrin 2. 2 S-Adenosyl-L-methionine + Uroporphyrinogen III <=> 2 S-Adenosyl-L-homocysteine + Precorrin 2 (R03194, EC 2.1.1.107). Catalysed by uroporphyrin-III C-methyltransferase: cysG_2 (4412673_02156), cysG_3 (4412673_03561).
7) Precorrin 2 => Sirohydrochlorin. Precorrin 2 + NAD+ <=> Sirohydrochlorin + NADH + H+ (R03947, EC 1.3.1.76). Catalysed by precorrin-2 dehydrogenase: cysG_1 (4412673_02155).
8) Sirohydrochlorin => Siroheme. Reaction R02864.

[Thiamine biosynthesis, prokaryotes, AIR (+ DXP/tyrosine) => TMP/TPP (module M00127, partly present)]
1) Sulfur-carrier protein => Adenylyl-[sulfur-carrier protein]. Reaction R07459.
2) Adenylyl-[sulfur-carrier protein] => Thiocarboxy-[sulfur-carrier protein]. Reaction R07461.
3) New starting compound: L-Tyrosine => Iminoglycine. L-Tyrosine + S-Adenosyl-L-methionine + Reduced acceptor <=> Iminoglycine + 4-Cresol + 5'-Deoxyadenosine + L-Methionine + Acceptor (R10246, EC 4.1.99.19). Catalysed by 2-iminoacetate synthase: thiH (4412673_01356).
4) 1-Deoxy-D-xylulose 5-phosphate + Iminoglycine + Thiocarboxy-[sulfur-carrier protein] => 2-[(2R,5Z)-2-Carboxy-4-methylthiazol-5(2H)-ylidene]ethyl phosphate. 1-Deoxy-D-xylulose 5-phosphate + Iminoglycine + Thiocarboxy-[sulfur-carrier protein] <=> 2-[(2R,5Z)-2-Carboxy-4-methylthiazol-5(2H)-ylidene]ethyl phosphate + Sulfur-carrier protein + 2 H2O (R10247, EC 2.8.1.10). Catalysed by thiazole synthase: thiG (4412673_01357).
5) 2-[(2R,5Z)-2-Carboxy-4-methylthiazol-5(2H)-ylidene]ethyl phosphate => 2-(2-Carboxy-4-methylthiazol-5-yl)ethyl phosphate. Reaction R09977.
6) New starting compound: Aminoimidazole ribotide => 4-Amino-2-methyl-5-(phosphooxymethyl)pyrimidine. Aminoimidazole ribotide + S-Adenosyl-L-methionine <=> 4-Amino-2-methyl-5-(phosphooxymethyl)pyrimidine + 5'-Deoxyadenosine + L-Methionine + Formate + CO (R03472, EC 4.1.99.17). Catalysed by phosphomethylpyrimidine synthase: thiC (4412673_01360).
7) 4-Amino-2-methyl-5-(phosphooxymethyl)pyrimidine => 4-Amino-5-hydroxymethyl-2-methylpyrimidine diphosphate. ATP + 4-Amino-2-methyl-5-(phosphooxymethyl)pyrimidine <=> ADP + 4-Amino-5-hydroxymethyl-2-methylpyrimidine diphosphate (R04509, EC 2.7.4.7). Catalysed by hydroxymethylpyrimidine/phosphomethylpyrimidine kinase: thiD (4412673_02699).
8) 4-Amino-5-hydroxymethyl-2-methylpyrimidine diphosphate + 2-(2-Carboxy-4-methylthiazol-5-yl)ethyl phosphate => Thiamin monophosphate. 4-Amino-5-hydroxymethyl-2-methylpyrimidine diphosphate + 2-(2-Carboxy-4-methylthiazol-5-yl)ethyl phosphate <=> Thiamin monophosphate + Diphosphate + CO2 (R10712, EC 2.5.1.3). Catalysed by thiamine-phosphate pyrophosphorylase: thiE_1 (4412673_01358), tenI (4412673_01359), thiE_2 (4412673_02698).
9) Thiamin monophosphate => Thiamin diphosphate. ATP + Thiamin monophosphate <=> ADP + Thiamin diphosphate (R00617, EC 2.7.4.16). Catalysed by thiamine-monophosphate kinase: thiL (4412673_04087).

[De novo pyrimidine biosynthesis, glutamine (+ PRPP) => UMP (module M00051, partly present)]
1) L-Glutamine => Carbamoyl phosphate. 2 ATP + L-Glutamine + HCO3- + H2O <=> 2 ADP + Orthophosphate + L-Glutamate + Carbamoyl phosphate (R00575, EC 6.3.5.5). Catalysed by carbamoyl-phosphate synthase large subunit: carB (4412673_03420); carbamoyl-phosphate synthase small subunit: carA (4412673_01059).
2) Carbamoyl phosphate => N-Carbamoyl-L-aspartate. Carbamoyl phosphate + L-Aspartate <=> Orthophosphate + N-Carbamoyl-L-aspartate (R01397, EC 2.1.3.2). Catalysed by aspartate carbamoyltransferase catalytic subunit: pyrB (4412673_03206).
3) N-Carbamoyl-L-aspartate => (S)-Dihydroorotate. (S)-Dihydroorotate + H2O <=> N-Carbamoyl-L-aspartate (R01993, EC 3.5.2.3). Catalysed by dihydroorotase: pyrC_1 (4412673_00935), pyrC_2 (4412673_01511).
4) (S)-Dihydroorotate => Orotate. (S)-Dihydroorotate + Quinone <=> Orotate + Hydroquinone (R01868, EC 1.3.5.2). Catalysed by dihydroorotate dehydrogenase: pyrD (4412673_02704).
5) Orotate + 5-Phospho-alpha-D-ribose 1-diphosphate => Orotidine 5'-phosphate. Orotidine 5'-phosphate + Diphosphate <=> Orotate + 5-Phospho-alpha-D-ribose 1-diphosphate (R01870, EC 2.4.2.10). Catalysed by orotate phosphoribosyltransferase: pyrE (4412673_01800).
6) Orotidine 5'-phosphate => UMP. Orotidine 5'-phosphate <=> UMP + CO2 (R00965, EC 4.1.1.23). Catalysed by orotidine-5'-phosphate decarboxylase: 4412673_02828.

[Molybdenum cofactor biosynthesis, GTP => molybdenum cofactor (module M00880, partly present)]
1) GTP => (8S)-3',8-Cyclo-7,8-dihydroguanosine 5'-triphosphate. GTP + S-Adenosyl-L-methionine + Reduced acceptor <=> (8S)-3',8-Cyclo-7,8-dihydroguanosine 5'-triphosphate + 5'-Deoxyadenosine + L-Methionine + Acceptor (R09394, EC 4.1.99.22). Catalysed by GTP 3',8-cyclase: moaA_1 (4412673_01444), moaA_2 (4412673_03572).
2) (8S)-3',8-Cyclo-7,8-dihydroguanosine 5'-triphosphate => Precursor Z. (8S)-3',8-Cyclo-7,8-dihydroguanosine 5'-triphosphate + H2O <=> Precursor Z + Diphosphate (R11372, EC 4.6.1.17). Catalysed by cyclic pyranopterin monophosphate synthase: moaC_1 (4412673_01442).
3) Precursor Z => Molybdopterin. Precursor Z + 2 Thiocarboxy-[sulfur-carrier protein] <=> Molybdopterin + 2 Sulfur-carrier protein (R09395, EC 2.8.1.12). Catalysed by molybdopterin synthase catalytic subunit: moaE1 (4412673_01435), moaE (4412673_03574).
4) Molybdopterin => Adenylated molybdopterin. Reaction R09726.
5) Adenylated molybdopterin => Molybdoenzyme molybdenum cofactor. Adenylated molybdopterin + Molybdate <=> Molybdoenzyme molybdenum cofactor + AMP + H2O (R09735, EC 2.10.1.1). Catalysed by molybdopterin molybdotransferase: moeA_1 (4412673_01443), moeA_2 (4412673_03567).

[C1-unit interconversion, prokaryotes (module M00140, partly present)]
1) Tetrahydrofolate => 5,10-Methylenetetrahydrofolate. 5,10-Methylenetetrahydrofolate + Glycine + H2O <=> Tetrahydrofolate + L-Serine (R00945, EC 2.1.2.1). Catalysed by glycine hydroxymethyltransferase: glyA (4412673_00681).
2) 5,10-Methylenetetrahydrofolate <=> 5,10-Methenyltetrahydrofolate. 5,10-Methylenetetrahydrofolate + NADP+ <=> 5,10-Methenyltetrahydrofolate + NADPH (R01220, EC 1.5.1.5). Catalysed by methylenetetrahydrofolate dehydrogenase (NADP+) / methenyltetrahydrofolate cyclohydrolase: folD (4412673_02035).
3) 5,10-Methenyltetrahydrofolate <=> 10-Formyltetrahydrofolate. 5,10-Methenyltetrahydrofolate + H2O <=> 10-Formyltetrahydrofolate + H+ (R01655, EC 3.5.4.9). Catalysed by methylenetetrahydrofolate dehydrogenase (NADP+) / methenyltetrahydrofolate cyclohydrolase: folD.
4) 10-Formyltetrahydrofolate => Tetrahydrofolate. Reaction R00943.

[Further reactions]
  1,4-Dihydroxy-2-naphthoyl-CoA => 1,4-Dihydroxy-2-naphthoate. 1,4-Dihydroxy-2-naphthoyl-CoA + H2O <=> 1,4-Dihydroxy-2-naphthoate + CoA (R07262, EC 3.1.2.28). Catalysed by 1,4-dihydroxy-2-naphthoyl-CoA hydrolase: ydiI (4412673_00403).
  Hydrogenobyrinate a,c diamide => Cob(II)yrinate a,c diamide. Hydrogenobyrinate a,c diamide + Cobalt ion + ATP + H2O <=> Cob(II)yrinate a,c diamide + Orthophosphate + ADP + H+ (R05227, EC 6.6.1.2). Catalysed by cobaltochelatase CobN: cobN (4412673_01716).
  Malonyl-[acp] methyl ester => 3-Ketoglutaryl-[acp] methyl ester. Malonyl-[acp] methyl ester + Malonyl-[acyl-carrier protein] <=> 3-Ketoglutaryl-[acp] methyl ester + CO2 + Acyl-carrier protein (R10115, EC 2.3.1.179). Catalysed by 3-oxoacyl-[acyl-carrier-protein] synthase II: fabF (4412673_03394).
  3-Ketoglutaryl-[acp] methyl ester => 3-Hydroxyglutaryl-[acp] methyl ester. 3-Ketoglutaryl-[acp] methyl ester + NADPH + H+ <=> 3-Hydroxyglutaryl-[acp] methyl ester + NADP+ (R10116, EC 1.1.1.100). Catalysed by 3-oxoacyl-[acyl-carrier protein] reductase: fabG_2 (4412673_01841), fabG_3 (4412673_02027).
  Glutaryl-[acp] methyl ester => 3-Ketopimeloyl-[acp] methyl ester. Glutaryl-[acp] methyl ester + Malonyl-[acyl-carrier protein] <=> 3-Ketopimeloyl-[acp] methyl ester + CO2 + Acyl-carrier protein (R10119, EC 2.3.1.179). Catalysed by 3-oxoacyl-[acyl-carrier-protein] synthase II: fabF.
  3-Ketopimeloyl-[acp] methyl ester => 3-Hydroxypimeloyl-[acp] methyl ester. 3-Ketopimeloyl-[acp] methyl ester + NADPH + H+ <=> 3-Hydroxypimeloyl-[acp] methyl ester + NADP+ (R10120, EC 1.1.1.100). Catalysed by 3-oxoacyl-[acyl-carrier protein] reductase: fabG_2, fabG_3.
  Demethylmenaquinol => Menaquinol. Demethylmenaquinol + S-Adenosyl-L-methionine <=> Menaquinol + S-Adenosyl-L-homocysteine (R09736, EC 2.1.1.163). Catalysed by demethylmenaquinone methyltransferase / 2-methoxy-6-polyprenyl-1,4-benzoquinol methylase: ubiE_2 (4412673_02489).
  4-Hydroxybenzoate + all-trans-Polyprenyl diphosphate => 4-Hydroxy-3-polyprenylbenzoate. all-trans-Polyprenyl diphosphate + 4-Hydroxybenzoate <=> 4-Hydroxy-3-polyprenylbenzoate + Diphosphate (R05000, EC 2.5.1.39). Catalysed by 4-hydroxybenzoate polyprenyltransferase: ubiA (4412673_02178).
  4-Hydroxy-3-polyprenylbenzoate => 2-Polyprenylphenol. 2-Polyprenylphenol + CO2 <=> 4-Hydroxy-3-polyprenylbenzoate (R04985, EC 4.1.1.98). Catalysed by 4-hydroxy-3-polyprenylbenzoate decarboxylase: 4412673_02936; flavin prenyltransferase: 4412673_01510.
  2-Methoxy-6-all-trans-polyprenyl-1,4-benzoquinol => 5-Methoxy-2-methyl-3-(all-trans-polyprenyl)benzene-1,4-diol. S-Adenosyl-L-methionine + 2-Methoxy-6-all-trans-polyprenyl-1,4-benzoquinol <=> S-Adenosyl-L-homocysteine + 5-Methoxy-2-methyl-3-(all-trans-polyprenyl)benzene-1,4-diol (R09737, EC 2.1.1.201). Catalysed by demethylmenaquinone methyltransferase / 2-methoxy-6-polyprenyl-1,4-benzoquinol methylase: ubiE_2.
  Coproporphyrin III => Fe-coproporphyrin III. Fe-coproporphyrin III + 2 H+ <=> Coproporphyrin III + Fe2+ (R11329, EC 4.99.1.9). Catalysed by protoporphyrin/coproporphyrin ferrochelatase: hemH.
  D-Fructose 6-phosphate => D-Mannose 6-phosphate. D-Mannose 6-phosphate <=> D-Fructose 6-phosphate (R00772, EC 5.3.1.8). Catalysed by mannose-6-phosphate isomerase: algA_1 (4412673_00835).
  UDP-glucose => UDP-glucuronate. UDP-glucose + H2O + 2 NAD+ <=> UDP-glucuronate + 2 NADH + 2 H+ (R00286, EC 1.1.1.22). Catalysed by UDPglucose 6-dehydrogenase: tuaD_2 (4412673_03835).
  L-Gulonate => L-Gulono-1,4-lactone. L-Gulono-1,4-lactone + H2O <=> L-Gulonate (R02933, EC 3.1.1.17). Catalysed by gluconolactonase: gnl (4412673_02461).
  2-Oxo-3-hydroxy-4-phosphobutanoate <=> O-Phospho-4-hydroxy-L-threonine. O-Phospho-4-hydroxy-L-threonine + 2-Oxoglutarate <=> 2-Oxo-3-hydroxy-4-phosphobutanoate + L-Glutamate (R05085, EC 2.6.1.52). Catalysed by phosphoserine aminotransferase: serC (4412673_02224).
  3-Amino-2-oxopropyl phosphate => Pyridoxine phosphate. 3-Amino-2-oxopropyl phosphate + 1-Deoxy-D-xylulose 5-phosphate <=> Pyridoxine phosphate + Orthophosphate + 2 H2O (R05838, EC 2.6.99.2). Catalysed by pyridoxine 5-phosphate synthase: pdxJ (4412673_00397).
  Pyridoxine phosphate => Pyridoxal phosphate. Pyridoxine phosphate + Oxygen <=> Hydrogen peroxide + Pyridoxal phosphate (R00278, EC 1.4.3.5). Catalysed by pyridoxamine 5'-phosphate oxidase: pdxH (4412673_02788).
  Thiamin monophosphate => Thiamine. Thiamin monophosphate + H2O <=> Thiamine + Orthophosphate (R02135, EC 3.1.3.1). Catalysed by alkaline phosphatase: phoA_1, phoA_2.
  3-Aminopropanal => beta-Alanine. 3-Aminopropanal + NAD+ + H2O <=> beta-Alanine + NADH + H+ (R00904, EC 1.2.1.3). Catalysed by aldehyde dehydrogenase (NAD+): calB_1 (4412673_00059), calB_2 (4412673_00124).
  8-Amino-7-(carboxyamino)nonanoate => Dethiobiotin. 8-Amino-7-(carboxyamino)nonanoate + ATP <=> Dethiobiotin + ADP + Orthophosphate (R12934, EC 6.3.3.3). Catalysed by dethiobiotin synthetase: bioD1.
  gamma-L-Glutamyl-L-cysteine => Glutathione. ATP + gamma-L-Glutamyl-L-cysteine + Glycine <=> ADP + Orthophosphate + Glutathione (R00497, EC 6.3.2.3). Catalysed by glutathione synthase: gshB (4412673_02871).
  Chorismate => 4-Amino-4-deoxychorismate. Chorismate + L-Glutamine <=> 4-Amino-4-deoxychorismate + L-Glutamate (R01716, EC 2.6.1.85). Catalysed by para-aminobenzoate synthetase component I: pabB (4412673_02078).
  Heme => Heme O. Heme + H2O + trans,trans-Farnesyl diphosphate <=> Heme O + Diphosphate (R07411, EC 2.5.1.141). Catalysed by heme o synthase: ctaB (4412673_00506).
  Heme O => Heme A. Heme O + H2O + 2 Acceptor <=> Heme A + 2 Reduced acceptor (R07412, EC 1.17.99.9). Catalysed by heme a synthase: 4412673_00505.
  GTP => 7,8-Dihydroneopterin 3'-triphosphate. GTP + H2O <=> 7,8-Dihydroneopterin 3'-triphosphate + Formate (R00424, EC 3.5.4.16). Catalysed by GTP cyclohydrolase IA: folE.
  7,8-Dihydroneopterin 3'-triphosphate => 6-Pyruvoyltetrahydropterin. 7,8-Dihydroneopterin 3'-triphosphate <=> 6-Pyruvoyltetrahydropterin + Triphosphate (R04286, EC 4.2.3.12). Catalysed by 6-pyruvoyltetrahydropterin/6-carboxytetrahydropterin synthase: 4412673_04063.
  4-Methyl-5-(2-phosphooxyethyl)thiazole + 4-Amino-5-hydroxymethyl-2-methylpyrimidine diphosphate => Thiamin monophosphate. 4-Amino-5-hydroxymethyl-2-methylpyrimidine diphosphate + 4-Methyl-5-(2-phosphooxyethyl)thiazole <=> Diphosphate + Thiamin monophosphate (R03223, EC 2.5.1.3). Catalysed by thiamine-phosphate pyrophosphorylase: thiE_1, tenI, thiE_2.
  NAD+ => NADP+. ATP + NAD+ <=> ADP + NADP+ (R00104, EC 2.7.1.23). Catalysed by NAD+ kinase: ppnK (4412673_03011).
  Dihydrofolate <=> Folate. Dihydrofolate + NAD+ <=> Folate + NADH + H+ (R02235, EC 1.5.1.3). Catalysed by dihydrofolate reductase: dfrA.
  Folate => Tetrahydrofolate. Tetrahydrofolate + 2 NAD+ <=> Folate + 2 NADH + 2 H+ (R00937, EC 1.5.1.3). Catalysed by dihydrofolate reductase: dfrA.
  Tetrahydrofolate <=> THF-L-glutamate. ATP + Tetrahydrofolate + L-Glutamate <=> ADP + Orthophosphate + THF-L-glutamate (R00942, EC 6.3.2.17). Catalysed by dihydrofolate synthase / folylpolyglutamate synthase: fgs.
  Folate => Tetrahydrofolate. Tetrahydrofolate + 2 NADP+ <=> Folate + 2 NADPH + 2 H+ (R00940, EC 1.5.1.3). Catalysed by dihydrofolate reductase: dfrA.
  Dihydrofolate <=> Folate. Dihydrofolate + NADP+ <=> Folate + NADPH + H+ (R02236, EC 1.5.1.3). Catalysed by dihydrofolate reductase: dfrA.
  Thiamine => 5-(2-Hydroxyethyl)-4-methylthiazole + 4-Amino-5-hydroxymethyl-2-methylpyrimidine. Thiamine + H2O <=> 4-Amino-5-hydroxymethyl-2-methylpyrimidine + 5-(2-Hydroxyethyl)-4-methylthiazole + H+ (R02133, EC 3.5.99.2). Catalysed by thiaminase (transcriptional activator TenA): tenA (4412673_02700).
  4-Amino-5-hydroxymethyl-2-methylpyrimidine => 4-Amino-2-methyl-5-(phosphooxymethyl)pyrimidine. ATP + 4-Amino-5-hydroxymethyl-2-methylpyrimidine <=> ADP + 4-Amino-2-methyl-5-(phosphooxymethyl)pyrimidine (R03471, EC 2.7.1.49). Catalysed by hydroxymethylpyrimidine/phosphomethylpyrimidine kinase: thiD.
  5-(2-Hydroxyethyl)-4-methylthiazole => 4-Methyl-5-(2-phosphooxyethyl)thiazole. ATP + 5-(2-Hydroxyethyl)-4-methylthiazole <=> ADP + 4-Methyl-5-(2-phosphooxyethyl)thiazole (R04448, EC 2.7.1.50). Catalysed by hydroxyethylthiazole kinase: thiM (4412673_02697).
  Enzyme N6-(dihydrolipoyl)lysine <=> Enzyme N6-(lipoyl)lysine. Enzyme N6-(dihydrolipoyl)lysine + NAD+ <=> Enzyme N6-(lipoyl)lysine + NADH + H+ (R07618, EC 1.8.1.4). Catalysed by dihydrolipoyl dehydrogenase: lpd (4412673_00640), 4412673_00643.
  L-Methionine => S-Adenosyl-L-methionine. Orthophosphate + Diphosphate + S-Adenosyl-L-methionine <=> ATP + L-Methionine + H2O (R00177, EC 2.5.1.6). Catalysed by S-adenosylmethionine synthetase: metK (4412673_03898).
  Nicotinamide => Nicotinate. Nicotinamide + H2O <=> Nicotinate + Ammonia (R01268, EC 3.5.1.19). Catalysed by nicotinamidase/pyrazinamidase: 4412673_00341.
  Nicotinate => Nicotinate D-ribonucleotide. Nicotinate D-ribonucleotide + Diphosphate + ADP + Orthophosphate <=> Nicotinate + 5-Phospho-alpha-D-ribose 1-diphosphate + ATP + H2O + H+ (R01724, EC 6.3.4.21). Catalysed by nicotinate phosphoribosyltransferase: pncB2 (4412673_00971).
  3-(4-Hydroxyphenyl)pyruvate => Homogentisate. 3-(4-Hydroxyphenyl)pyruvate + Oxygen <=> Homogentisate + CO2 (R02521, EC 1.13.11.27). Catalysed by 4-hydroxyphenylpyruvate dioxygenase: hpd (4412673_02778).
  L-Cysteine => [Enzyme]-S-sulfanylcysteine. [Enzyme]-cysteine + L-Cysteine <=> [Enzyme]-S-sulfanylcysteine + L-Alanine (R07460, EC 2.8.1.7). Catalysed by cysteine desulfurase: nifS (4412673_01006), iscS (4412673_02559).
  Octanoic acid => [Lipoyl-carrier protein E2]-N6-octanoyl-L-lysine. ATP + Octanoic acid + Lipoyl-carrier protein E2 <=> [Lipoyl-carrier protein E2]-N6-octanoyl-L-lysine + AMP + Diphosphate (R12429, EC 6.3.1.20). Catalysed by lipoate---protein ligase: lplJ (4412673_02275).
  7,8-Dihydrobiopterin => Tetrahydrobiopterin. Tetrahydrobiopterin + NADP+ <=> 7,8-Dihydrobiopterin + NADPH + H+ (R11765, EC 1.5.1.3). Catalysed by dihydrofolate reductase: dfrA.
  THF-polyglutamate <=> THF-polyglutamate. ATP + THF-polyglutamate(n) + L-Glutamate <=> ADP + Orthophosphate + THF-polyglutamate(n+1) (R04241, EC 6.3.2.17). Catalysed by dihydrofolate synthase / folylpolyglutamate synthase: fgs.

[Modules complete in this genome]
  Tetrahydrofolate biosynthesis, GTP => THF (M00126)
  Adenine ribonucleotide biosynthesis, IMP => ADP,ATP (M00049)
  Pyrimidine ribonucleotide biosynthesis, UMP => UDP/UTP,CDP/CTP (M00052)
  NAD biosynthesis, aspartate => quinolinate => NAD (M00115)
  Pantothenate biosynthesis, valine/L-aspartate => pantothenate (M00119)
  Coenzyme A biosynthesis, pantothenate => CoA (M00120)
  Heme biosynthesis, plants and bacteria, glutamate => heme (M00121)
  Biotin biosynthesis, pimeloyl-ACP/CoA => biotin (M00123)
  Lipoic acid biosynthesis, plants and bacteria, octanoyl-ACP => dihydrolipoyl-E2/H (M00881)
  Menaquinone biosynthesis, futalosine pathway (M00930)
